Gut microbiome atlas model msp_0573: Tryptophan metabolism
Organism: Eggerthella lenta (metagenomic species pangenome msp_0573)
13 reactions.
The model file names no subsystems; reactions are grouped by the subsystem or pathway that their identifiers have in BiGG, VMH, KEGG or MetaCyc, so a group may be only a fragment of its pathway.

1. L-Tryptophan:oxygen 2-oxidoreductase(decarboxylating) (rxn00479), EC 1.13.12.3
   O2 + L-Tryptophan -> H2O + CO2 + Indole-3-acetamide  (cytosol)

2. Indole-3-acetamide amidohydrolase (rxn02222), EC 3.5.1.4
   H2O + Indole-3-acetamide -> NH3 + Indoleacetate  (cytosol)

3. N-Formylanthranilate amidohydrolase (rxn00729), EC 3.5.1.9
   H2O + Formylanthranilate <-> Formate + H+ + Anthranilate  (cytosol)

4. N-Formyl-L-kynurenine amidohydrolase (rxn01437), EC 3.5.1.9
   H2O + N-Formylkynurenine <-> Formate + H+ + L-Kynurenine  (cytosol)

5. Aryl-formylamine amidohydrolase (rxn03362), EC 3.5.1.9
   H2O + 5-Hydroxy-N-formylkynurenine <-> Formate + H+ + 5-Hydroxykynurenine  (cytosol)

6. Tryptamine:oxygen oxidoreductase(deaminating)(flavin-containing) (rxn01564), EC 1.4.3.4, 1.4.3.6, 1.4.3.22
   H2O + O2 + Tryptamine -> NH3 + H2O2 + Indoleacetaldehyde  (cytosol)

7. Indole-3-acetaldehyde:NAD+ oxidoreductase (rxn01937), EC 1.2.1.3
   H2O + NAD + Indoleacetaldehyde -> NADH + 2 H+ + Indoleacetate  (cytosol)

8. 5-Hydroxytryptamine:oxygen (rxn02081), EC 1.4.3.4
   H2O + O2 + Serotonin -> NH3 + H2O2 + 5-Hydroxyindoleacetaldehyde  (cytosol)

9. 5-Hydroxyindoleacetaldehyde:NAD+ oxidoreductase (rxn03354), EC 1.2.1.3
   H2O + NAD + 5-Hydroxyindoleacetaldehyde -> NADH + 2 H+ + 5-Hydroxyindoleacetate  (cytosol)

10. 2-Amino-3-carboxymuconate semialdehyde carboxy-lyase (rxn03003), EC 4.1.1.45
   2 H+ + 2-Amino-3-carboxymuconate semialdehyde <-> CO2 + 2-Aminomuconate semialdehyde  (cytosol)

11. 3-Hydroxykynurenamine:oxygen (rxn03358), EC 1.4.3.4
   O2 + 3-Hydroxykynurenamine -> NH3 + H2O2 + Quinoline-4,8-diol  (cytosol)

12. 5-Hydroxykynurenamine:oxygen (rxn03359), EC 1.4.3.4
   O2 + 5-Hydroxykynurenamine -> NH3 + H2O2 + Quinoline-4,6-diol  (cytosol)

13. Hydorogen-peroxide:hydrogen-peroxide oxidoreductase (rxn11962), EC 1.11.1.6
   4 O2 + 2 3-Hydroxyanthranilate -> 2 H2O2 + 2 O2- + Cinnavalininate  (cytosol)